ecModel (SysBioChalmers/EnzymeConstrained_humanModels): Aminoacyl-tRNA biosynthesis
Organism: Homo sapiens
56 reactions and 38 genes.

- ATP + tRNA(tyr) + tyrosine → pmet_HMR_5130 in the cytosol. (arm), encoded by YARS1 or YARS2.
- pmet_HMR_5130 [cytosol] + 3.6075e-05 prot_P54577 [extracellular] → AMP [cytosol] + L-tyrosyl-tRNA(tyr) [cytosol] + PPi [cytosol]. (No1), encoded by YARS1.
- pmet_HMR_5130 [cytosol] + 3.6075e-05 prot_Q9Y2Z4 [extracellular] → AMP [cytosol] + L-tyrosyl-tRNA(tyr) [cytosol] + PPi [cytosol]. (No2), encoded by YARS2.
- alanine + ATP + tRNA(ala) → pmet_HMR_5131 in the cytosol. (arm), encoded by AARS1 or AARS2.
- pmet_HMR_5131 [cytosol] + 2.3148e-06 prot_P49588 [extracellular] → AMP [cytosol] + L-alanyl-tRNA(ala) [cytosol] + PPi [cytosol]. (No1), encoded by AARS1.
- pmet_HMR_5131 [cytosol] + 2.3148e-06 prot_Q5JTZ9 [extracellular] → AMP [cytosol] + L-alanyl-tRNA(ala) [cytosol] + PPi [cytosol]. (No2), encoded by AARS2.
- arginine + ATP + tRNA(arg) → pmet_HMR_5132 in the cytosol. (arm), encoded by RARS1 or RARS2.
- pmet_HMR_5132 [cytosol] + 1.7921e-05 prot_P54136 [extracellular] → AMP [cytosol] + L-arginyl-tRNA(arg) [cytosol] + PPi [cytosol]. (No1), encoded by RARS1.
- pmet_HMR_5132 [cytosol] + 1.7921e-05 prot_Q5T160 [extracellular] → AMP [cytosol] + L-arginyl-tRNA(arg) [cytosol] + PPi [cytosol]. (No2), encoded by RARS2.
- asparagine + ATP + tRNA(asn) → pmet_HMR_5133 in the cytosol. (arm), encoded by NARS1 or NARS2.
- pmet_HMR_5133 [cytosol] + 2.7503e-05 prot_O43776 [extracellular] → AMP [cytosol] + L-asparaginyl-tRNA(asn) [cytosol] + PPi [cytosol]. (No1), encoded by NARS1.
- pmet_HMR_5133 [cytosol] + 2.7503e-05 prot_Q96I59 [extracellular] → AMP [cytosol] + L-asparaginyl-tRNA(asn) [cytosol] + PPi [cytosol]. (No2), encoded by NARS2.
- aspartate + ATP + tRNA(asp) → pmet_HMR_5134 in the cytosol. (arm), encoded by DARS1 or DARS2.
- pmet_HMR_5134 [cytosol] + 4.1459e-05 prot_P14868 [extracellular] → AMP [cytosol] + L-aspartyl-tRNA(asp) [cytosol] + PPi [cytosol]. (No1), encoded by DARS1.
- pmet_HMR_5134 [cytosol] + 4.1459e-05 prot_Q6PI48 [extracellular] → AMP [cytosol] + L-aspartyl-tRNA(asp) [cytosol] + PPi [cytosol]. (No2), encoded by DARS2.
- ATP + cysteine + tRNA(cys) → pmet_HMR_5135 in the cytosol. (arm), encoded by CARS1 or CARS2.
- pmet_HMR_5135 [cytosol] + 1.9562e-06 prot_P49589 [extracellular] → AMP [cytosol] + L-cysteinyl-tRNA(cys) [cytosol] + PPi [cytosol]. (No1), encoded by CARS1.
- pmet_HMR_5135 [cytosol] + 1.9562e-06 prot_Q9HA77 [extracellular] → AMP [cytosol] + L-cysteinyl-tRNA(cys) [cytosol] + PPi [cytosol]. (No2), encoded by CARS2.
- ATP [cytosol] + glutamine [cytosol] + tRNA(gln) [cytosol] + 9.9206e-05 prot_P47897 [extracellular] → AMP [cytosol] + L-glutaminyl-tRNA(gln) [cytosol] + PPi [cytosol]. (No1), encoded by QARS1.
- ATP + glutamate + tRNA(glu) → pmet_HMR_5137 in the cytosol. (arm), encoded by EARS2 or EPRS1.
- pmet_HMR_5137 [cytosol] + 0.0002354 prot_Q5JPH6 [extracellular] → AMP [cytosol] + L-glutamyl-tRNA(glu) [cytosol] + PPi [cytosol]. (No1), encoded by EARS2.
- pmet_HMR_5137 [cytosol] + 3.4294e-06 prot_P07814 [extracellular] → AMP [cytosol] + L-glutamyl-tRNA(glu) [cytosol] + PPi [cytosol]. (No2), encoded by EPRS1.
- ATP [cytosol] + glycine [cytosol] + tRNA(gly) [cytosol] + 1.6693e-05 prot_P41250 [extracellular] → AMP [cytosol] + glycyl-tRNA(gly) [cytosol] + PPi [cytosol]. (No1), encoded by GARS1.
- ATP + histidine + tRNA(his) → pmet_HMR_5139 in the cytosol. (arm), encoded by HARS2 or HARS1.
- pmet_HMR_5139 [cytosol] + 6.9444e-06 prot_P49590 [extracellular] → AMP [cytosol] + L-histidyl-tRNA(his) [cytosol] + PPi [cytosol]. (No1), encoded by HARS2.
- pmet_HMR_5139 [cytosol] + 6.9444e-06 prot_P12081 [extracellular] → AMP [cytosol] + L-histidyl-tRNA(his) [cytosol] + PPi [cytosol]. (No2), encoded by HARS1.
- ATP + isoleucine + tRNA(ile) → pmet_HMR_5140 in the cytosol. (arm), encoded by IARS2 or IARS1.
- pmet_HMR_5140 [cytosol] + 2.6709e-06 prot_Q9NSE4 [extracellular] → AMP [cytosol] + L-isoleucyl-tRNA(ile) [cytosol] + PPi [cytosol]. (No1), encoded by IARS2.
- pmet_HMR_5140 [cytosol] + 2.6709e-06 prot_P41252 [extracellular] → AMP [cytosol] + L-isoleucyl-tRNA(ile) [cytosol] + PPi [cytosol]. (No2), encoded by IARS1.
- ATP + leucine + tRNA(leu) → pmet_HMR_5141 in the cytosol. (arm), encoded by LARS2 or LARS1.
- pmet_HMR_5141 [cytosol] + 0.00034722 prot_Q15031 [extracellular] → AMP [cytosol] + L-leucyl-tRNA(leu) [cytosol] + PPi [cytosol]. (No1), encoded by LARS2.
- pmet_HMR_5141 [cytosol] + 0.00034722 prot_Q9P2J5 [extracellular] → AMP [cytosol] + L-leucyl-tRNA(leu) [cytosol] + PPi [cytosol]. (No2), encoded by LARS1.
- ATP [cytosol] + lysine [cytosol] + tRNA(lys) [cytosol] + 6.4901e-06 prot_Q15046 [extracellular] → AMP [cytosol] + L-lysyl-tRNA(lys) [cytosol] + PPi [cytosol]. (No1), encoded by KARS1.
- ATP + methionine + tRNA(met) → pmet_HMR_5143 in the cytosol. (arm), encoded by MARS1 or MARS2.
- pmet_HMR_5143 [cytosol] + 0.0084175 prot_P56192 [extracellular] → AMP [cytosol] + L-methionyl-tRNA(met) [cytosol] + PPi [cytosol]. (No1), encoded by MARS1.
- pmet_HMR_5143 [cytosol] + 0.0084175 prot_Q96GW9 [extracellular] → AMP [cytosol] + L-methionyl-tRNA(met) [cytosol] + PPi [cytosol]. (No2), encoded by MARS2.
- ATP + phenylalanine + tRNA(phe) → pmet_HMR_5145 in the cytosol. (arm), encoded by FARSB or FARS2 or FARSA.
- pmet_HMR_5145 [cytosol] + 9.5785e-05 prot_Q9NSD9 [extracellular] → AMP [cytosol] + L-phenylalanyl-tRNA(phe) [cytosol] + PPi [cytosol]. (No1), encoded by FARSB.
- pmet_HMR_5145 [cytosol] + 9.5785e-05 prot_O95363 [extracellular] → AMP [cytosol] + L-phenylalanyl-tRNA(phe) [cytosol] + PPi [cytosol]. (No2), encoded by FARS2.
- pmet_HMR_5145 [cytosol] + 9.5785e-05 prot_Q9Y285 [extracellular] → AMP [cytosol] + L-phenylalanyl-tRNA(phe) [cytosol] + PPi [cytosol]. (No3), encoded by FARSA.
- ATP + proline + tRNA(pro) → pmet_HMR_5146 in the cytosol. (arm), encoded by EPRS1 or PARS2.
- 3.4294e-06 prot_P07814 [extracellular] + pmet_HMR_5146 [cytosol] → AMP [cytosol] + L-prolyl-tRNA(pro) [cytosol] + PPi [cytosol]. (No1), encoded by EPRS1.
- pmet_HMR_5146 [cytosol] + 3.4294e-06 prot_Q7L3T8 [extracellular] → AMP [cytosol] + L-prolyl-tRNA(pro) [cytosol] + PPi [cytosol]. (No2), encoded by PARS2.
- ATP + serine + tRNA(ser) → pmet_HMR_5147 in the cytosol. (arm), encoded by SARS1 or SARS2.
- pmet_HMR_5147 [cytosol] + 7.1225e-05 prot_P49591 [extracellular] → AMP [cytosol] + L-seryl-tRNA(ser) [cytosol] + PPi [cytosol]. (No1), encoded by SARS1.
- pmet_HMR_5147 [cytosol] + 7.1225e-05 prot_Q9NP81 [extracellular] → AMP [cytosol] + L-seryl-tRNA(ser) [cytosol] + PPi [cytosol]. (No2), encoded by SARS2.
- ATP + threonine + tRNA(thr) → pmet_HMR_5148 in the cytosol. (arm), encoded by TARS1 or TARS2 or TARS3.
- pmet_HMR_5148 [cytosol] + 3.0864e-06 prot_P26639 [extracellular] → AMP [cytosol] + L-threonyl-tRNA(thr) [cytosol] + PPi [cytosol]. (No1), encoded by TARS1.
- pmet_HMR_5148 [cytosol] + 3.0864e-06 prot_Q9BW92 [extracellular] → AMP [cytosol] + L-threonyl-tRNA(thr) [cytosol] + PPi [cytosol]. (No2), encoded by TARS2.
- pmet_HMR_5148 [cytosol] + 3.0864e-06 prot_A2RTX5 [extracellular] → AMP [cytosol] + L-threonyl-tRNA(thr) [cytosol] + PPi [cytosol]. (No3), encoded by TARS3.
- ATP + tRNA(trp) + tryptophan → pmet_HMR_5149 in the cytosol. (arm), encoded by WARS2 or WARS1.
- pmet_HMR_5149 [cytosol] + 0.00019841 prot_Q9UGM6 [extracellular] → AMP [cytosol] + L-tryptophanyl-tRNA(trp) [cytosol] + PPi [cytosol]. (No1), encoded by WARS2.
- pmet_HMR_5149 [cytosol] + 0.00019841 prot_P23381 [extracellular] → AMP [cytosol] + L-tryptophanyl-tRNA(trp) [cytosol] + PPi [cytosol]. (No2), encoded by WARS1.
- ATP + tRNA(val) + valine → pmet_HMR_5150 in the cytosol. (arm), encoded by VARS2 or VARS1.
- pmet_HMR_5150 [cytosol] + 5.5556e-06 prot_Q5ST30 [extracellular] → AMP [cytosol] + L-valyl-tRNA(val) [cytosol] + PPi [cytosol]. (No1), encoded by VARS2.
- pmet_HMR_5150 [cytosol] + 5.5556e-06 prot_P26640 [extracellular] → AMP [cytosol] + L-valyl-tRNA(val) [cytosol] + PPi [cytosol]. (No2), encoded by VARS1.

Genes: YARS1, YARS2, AARS1, AARS2, RARS1, RARS2, NARS1, NARS2, DARS1, DARS2, CARS1, CARS2, QARS1, EARS2, EPRS1, GARS1, HARS2, HARS1, IARS2, IARS1, LARS2, LARS1, KARS1, MARS1, MARS2, FARSB, FARS2, FARSA, PARS2, SARS1, SARS2, TARS1, TARS2, TARS3, WARS2, WARS1, VARS2, VARS1